Gut microbiome atlas model msp_0555: Drug metabolism - other enzymes
Organism: [Subdoligranulum] sp. CAG:314 & CIM:MAG 76 (metagenomic species pangenome msp_0555)
12 reactions.
The model file names no subsystems; reactions are grouped by the subsystem or pathway that their identifiers have in BiGG, VMH, KEGG or MetaCyc, so a group may be only a fragment of its pathway.

reaction | equation | compartment | EC | gene rule | PMID
5'-deoxy-5-fluorocytidine aminohydrolase | NH3 + Doxifluridine → H2O + H+ + 5'-Deoxy-5-fluorocytidine | cytosol | 3.5.4.5 | - | -
5'-deoxy-5-fluorouridine:phosphate deoxy-alpha-D-ribosyltransferase | Phosphate + H+ + Doxifluridine ⇌ 5-FU + 5-Deoxyribose-1-phosphate | cytosol | 2.4.2.4 | - | -
5-fluorouridine:phosphate alpha-D-ribosyltransferase | Ribose 1-phosphate + 5-FU ⇌ Phosphate + H+ + 5-Fluorouridine | cytosol | 2.4.2.3 | - | -
ATP:5-fluorouridine 5'-phosphotransferase | ATP + 5-Fluorouridine ⇌ ADP + 5-Fluorouridine monophosphate | cytosol | 2.7.1.48 | - | -
5-fluorodeoxyuridine:phosphate deoxy-alpha-D-ribosyltransferase | deoxyribose-1-phosphate + 5-FU ⇌ Phosphate + H+ + Floxuridine | cytosol | 2.4.2.4 | - | -
5-fluorouridine monophosphate:diphosphate | PRPP + 5-FU → PPi + 5-Fluorouridine monophosphate | cytosol | 2.4.2.10 | - | -
6-thioinosine 5'-monophosphate:diphosphate | PRPP + Mercaptopurine ⇌ PPi + 6-Thioinosine 5'-monophosphate | cytosol | 2.4.2.8 | - | -
6-thioinosine 5'-monophosphate:NAD+ oxidoreductase | H2O + NAD + 6-Thioinosine 5'-monophosphate ⇌ NADH + H+ + 6-Thioxanthine 5'-monophosphate | cytosol | 1.1.1.205 | - | -
6-methylthiopurine 5'-monophosphate ribonucleotide:diphosphate | PRPP + 6-Methylmercaptopurine → PPi + 6-Methylthioinosine-5'-monophosphate | cytosol | 2.4.2.8 | - | -
6-thioguanosine monophosphate:diphosphate | PRPP + Thioguanine ⇌ PPi + 6-Thioguanosine monophosphate | cytosol | 2.4.2.8 | - | -
6-thioxanthine 5'-monophosphate:L-glutamine amido-ligase | PPi + AMP + L-Glutamate + H+ + 6-Thioguanosine monophosphate → H2O + ATP + L-Glutamine + 6-Thioxanthine 5'-monophosphate | cytosol | 6.3.5.2 | - | -
SN38 glucuronide glucuronosohydrolase | H2O + SN-38G → Glucuronate + SN-38 | cytosol | 3.2.1.31 | - | -